# Starch and sucrose metabolism - Lacticaseibacillus rhamnosus Lc 705
KEGG pathway lrl00500
Organism: Lacticaseibacillus rhamnosus Lc 705 (Prokaryotes > Bacteria > Bacilli > Lacticaseibacillus)
Derived from the reference map by orthology, which does not show that the pathway is active here.
Class: Metabolism > Carbohydrate metabolism

Glycogen biosynthesis, glucose-1P => glycogen/starch (module M00854, complete in this genome)
1) D-Glucose 1-phosphate => UDP-glucose. UTP + D-Glucose 1-phosphate <=> Diphosphate + UDP-glucose (R00289, EC 2.7.7.9). Catalysed by UTP--glucose-1-phosphate uridylyltransferase: galU (LC705_01133).
2) UDP-glucose => Amylose. Reaction R00292. No gene is listed for this step.
3) From the substrate of step 1: D-Glucose 1-phosphate => ADP-glucose. ATP + D-Glucose 1-phosphate <=> Diphosphate + ADP-glucose (R00948, EC 2.7.7.27). Catalysed by glucose-1-phosphate adenylyltransferase: glgD (LC705_02025), glgC (LC705_02026).
4) ADP-glucose => Amylose. ADP-glucose + Amylose <=> ADP + Amylose (R02421, EC 2.4.1.21). Catalysed by starch synthase: glgA (LC705_02024).
5) Amylose <=> Starch (R02110, EC 2.4.1.18). Catalysed by 1,4-alpha-glucan branching enzyme: glgB (LC705_02027).

Glycogen degradation, glycogen => glucose-6P (module M00855, partly present)
1) Starch => D-Glucose 1-phosphate. Starch + Orthophosphate <=> Amylose + D-Glucose 1-phosphate (R02111, EC 2.4.1.1). Catalysed by glycogen phosphorylase: glgP (LC705_02023).
2) D-Glucose 1-phosphate <=> D-Glucose 6-phosphate (R08639, EC 5.4.2.2). Catalysed by phosphoglucomutase: pgm (LC705_00969).

Further reactions
  D-Glucose => D-Glucose 6-phosphate. ATP + D-Glucose <=> ADP + D-Glucose 6-phosphate (R00299, EC 2.7.1.2). Catalysed by glucokinase: gki (LC705_01688).
  beta-D-Glucose 1-phosphate <=> D-Glucose 6-phosphate (R11310, EC 5.4.2.6). Catalysed by beta-phosphoglucomutase: pgmB (LC705_01002).
  D-Glucose 6-phosphate <=> D-Fructose 6-phosphate (R00771, EC 5.3.1.9). Catalysed by glucose-6-phosphate isomerase: pgi (LC705_01162).
  alpha,alpha'-Trehalose 6-phosphate => D-Glucose + D-Glucose 6-phosphate. H2O + alpha,alpha'-Trehalose 6-phosphate <=> D-Glucose + D-Glucose 6-phosphate (R00837, EC 3.2.1.122, 3.2.1.93). Catalysed by trehalose-6-phosphate hydrolase: treC (LC705_00580); maltose-6'-phosphate glucosidase: glvA (LC705_00437), glvA (LC705_00458), glvA (LC705_02703).
  alpha,alpha-Trehalose => alpha,alpha'-Trehalose 6-phosphate. alpha,alpha-Trehalose + Protein N(pi)-phospho-L-histidine <=> alpha,alpha'-Trehalose 6-phosphate + Protein histidine (R02780, EC 2.7.1.201). Catalysed by sugar PTS system EIIA component: crr (LC705_00442), pts (LC705_02708).
  Cellobiose => D-Glucose. Cellobiose + H2O <=> 2 D-Glucose (R00306, EC 3.2.1.21). Catalysed by beta-glucosidase: bglX (LC705_00657).
  Cellobiose => 6-Phospho-beta-D-glucosyl-(1,4)-D-glucose. Protein N(pi)-phospho-L-histidine + Cellobiose <=> Protein histidine + 6-Phospho-beta-D-glucosyl-(1,4)-D-glucose (R11172, EC 2.7.1.205). Catalysed by cellobiose PTS system EIIA component: celA (LC705_00157), chbA (LC705_00340), pts (LC705_01117), celC (LC705_02069), celA (LC705_02812); cellobiose PTS system EIIB component: celB (LC705_00156), celA (LC705_00339), celA (LC705_02237), celB (LC705_02811); cellobiose PTS system EIIC component: celC (LC705_00159), pts (LC705_00306), pts (LC705_00338), celB (LC705_02073), celC (LC705_02809).
  6-Phospho-beta-D-glucosyl-(1,4)-D-glucose => D-Glucose 6-phosphate + D-Glucose. 6-Phospho-beta-D-glucosyl-(1,4)-D-glucose + H2O <=> D-Glucose + D-Glucose 6-phosphate (R00839, EC 3.2.1.86). Catalysed by 6-phospho-beta-glucosidase: bglB (LC705_00081), bglA (LC705_00160), bglA (LC705_00446), bglA (LC705_01139), pbg9 (LC705_02186).
  Cellodextrin => Cellobiose + D-Glucose. Cellodextrin + (n-2) H2O <=> (n-2) D-Glucose + Cellobiose (R02887, EC 3.2.1.21). Catalysed by beta-glucosidase: bglX.
  Starch <=> Dextrin + Maltose (R02112, EC 3.2.1.133). Catalysed by cyclomaltodextrinase / maltogenic alpha-amylase / neopullulanase: nplT (LC705_01000).
  Maltose => D-Glucose + beta-D-Glucose 1-phosphate. Maltose + Orthophosphate <=> D-Glucose + beta-D-Glucose 1-phosphate (R01555, EC 2.4.1.8). Catalysed by maltose phosphorylase: mapA (LC705_01001).
  Maltose => Maltose 6'-phosphate. Protein N(pi)-phospho-L-histidine + Maltose <=> Protein histidine + Maltose 6'-phosphate (R04111, EC 2.7.1.208). Catalysed by alpha-glucoside PTS system EIICB component: glvC (LC705_00438), glvC (LC705_00456); sugar PTS system EIIA component: crr, pts; maltose/glucose PTS system EIICB component: glvC (LC705_02704).
  Maltose 6'-phosphate => D-Glucose + D-Glucose 6-phosphate. H2O + Maltose 6'-phosphate <=> D-Glucose + D-Glucose 6-phosphate (R00838, EC 3.2.1.122). Catalysed by maltose-6'-phosphate glucosidase: glvA.
  Dextrin => D-Glucose. Dextrin + H2O <=> D-Glucose + Dextrin (R01791, EC 3.2.1.10). Catalysed by oligo-1,6-glucosidase: malL (LC705_00423), treC (LC705_00489), treC (LC705_02679).
  Cyclomaltodextrin => Maltodextrin. Cyclomaltodextrin + H2O <=> Maltodextrin (R03122, EC 3.2.1.54). Catalysed by cyclomaltodextrinase / maltogenic alpha-amylase / neopullulanase: nplT.
  Maltodextrin => Maltose. Maltodextrin + H2O <=> Maltose (R11262, EC 3.2.1.133). Catalysed by cyclomaltodextrinase / maltogenic alpha-amylase / neopullulanase: nplT.
  Sucrose => D-Glucose + D-Fructose. Sucrose + H2O <=> D-Fructose + D-Glucose (R00801, EC 3.2.1.10, 3.2.1.26). Catalysed by oligo-1,6-glucosidase: malL, treC; beta-fructofuranosidase: scrB (LC705_02101).
  Sucrose => Sucrose 6-phosphate. Sucrose + Protein N(pi)-phospho-L-histidine <=> Sucrose 6-phosphate + Protein histidine (R00811, EC 2.7.1.211). Catalysed by sucrose PTS system EIIBCA or EIIBC component: pts (LC705_00122), scrA (LC705_02097).
  Sucrose 6-phosphate => D-Fructose + D-Glucose 6-phosphate. Sucrose 6-phosphate + H2O <=> D-Fructose + D-Glucose 6-phosphate (R03921, EC 3.2.1.26). Catalysed by beta-fructofuranosidase: scrB.
  Isomaltose => D-Glucose. Isomaltose + H2O <=> alpha-D-Glucose + D-Glucose (R01718, EC 3.2.1.10). Catalysed by oligo-1,6-glucosidase: malL, treC.
  beta-D-Glucoside => D-Glucose. beta-D-Glucoside + H2O <=> D-Glucose + ROH (R03527, EC 3.2.1.21). Catalysed by beta-glucosidase: bglX.

Modules complete in this genome
  Glycogen biosynthesis, glucose-1P => glycogen/starch (M00854)
